1504822.0 (lanl/friendlyNets): 6-hydroxymethyl-dihydropterin diphosphate biosynthesis II (Methanocaldococcus)
Organism: bacterium OL-1
3 reactions.
The model file names no subsystems; reactions are grouped by the subsystem or pathway that their identifiers have in BiGG, VMH, KEGG or MetaCyc, so a group may be only a fragment of its pathway.

reaction | equation | compartment | EC | gene rule | PMID
rxn20834_c0: GTP cyclohydrolase IV | H2O + GTP -> PPi + Formate + 2 H+ + (4R)-4-[(S)-(2-amino-4-oxo-3,4,7,8-tetrahydropteridin-6-yl)(hydroxy)methyl]-1,3,2-dioxaphospholan-2-olate 2-oxide | cytosol | 3.5.4.39 | - | -
rxn22816_c0: 7,8-dihydroneopterin 2',3'-cyclic phosphate 2'-phosphodiesterase | (4R)-4-[(S)-(2-amino-4-oxo-3,4,7,8-tetrahydropteridin-6-yl)(hydroxy)methyl]-1,3,2-dioxaphospholan-2-olate 2-oxide + H2O -> (1S,2R)-1-(2-amino-4-oxo-3,4,7,8-tetrahydropteridin-6-yl)-1,3-dihydroxypropan-2-yl phosphate + H+ | cytosol | - | - | -
rxn22817_c0: RXN-12358 | H2O + (1S,2R)-1-(2-amino-4-oxo-3,4,7,8-tetrahydropteridin-6-yl)-1,3-dihydroxypropan-2-yl phosphate -> Phosphate + Dihydroneopterin | cytosol | 3.6.1.- | - | -